Cystobacter fuscus strain DSM 52655 (danielriosgarza/state_of_the_art_gapfilling): Folate biosynthesis
Organism: Cystobacter fuscus
13 reactions and 12 genes.
The model file names no subsystems; reactions are grouped by the subsystem or pathway that their identifiers have in BiGG, VMH, KEGG or MetaCyc, so a group may be only a fragment of its pathway.

1. chorismate:L-glutamine aminotransferase (rxn01257_c), EC 2.6.1.85
   L-Glutamine + Chorismate <-> L-Glutamate + ADC  (cytosol)
   Genes: 43_._3_._peg_._1889 or (43_._3_._peg_._9051 or 43_._3_._peg_._1889) or (43_._3_._peg_._1894 or 43_._3_._peg_._1888)

2. 7,8-dihydropteroate:L-glutamate ligase (ADP-forming) (rxn01603_c), EC 6.3.2.12, 6.3.2.17
   ATP + L-Glutamate + Dihydropteroate -> ADP + Phosphate + H+ + Dihydrofolate  (cytosol)
   Genes: 43_._3_._peg_._3434 and 43_._3_._peg_._3434

3. Tetrahydrofolate:L-glutamate gamma-ligase (ADP-forming) (rxn00689_c), EC 6.3.2.17
   ATP + L-Glutamate + Tetrahydrofolate -> ADP + Phosphate + H+ + THF-L-glutamate  (cytosol)
   Genes: 43_._3_._peg_._3434 and 43_._3_._peg_._3434

4. 4-amino-4-deoxychorismate pyruvate-lyase (rxn03841_c), EC 4.1.3.38
   ADC -> Pyruvate + H+ + ABEE  (cytosol)
   Genes: 43_._3_._peg_._1894

5. 2-amino-4-hydroxy-6-hydroxymethyl-7,8-dihydropteridine-diphosphate:4-aminobenzoate 2-amino-4-hydroxydihydropteridine-6-methenyltransferase (rxn02201_c), EC 2.5.1.15
   ABEE + 2-Amino-4-hydroxy-6-hydroxymethyl-7-8-dihydropteridinediphosphate -> PPi + H+ + Dihydropteroate  (cytosol)
   Genes: 43_._3_._peg_._6035

6. 2-amino-4-hydroxy-6-hydroxymethyl-7,8-dihydropteridine:4-aminobenzoate 2-amino-4-hydroxydihydropteridine-6-methenyltransferase (rxn02200_c), EC 2.5.1.15
   ABEE + 6-hydroxymethyl dihydropterin <-> H2O + Dihydropteroate  (cytosol)
   Genes: 43_._3_._peg_._6035

7. GTP 8,9-hydrolase (rxn00302_c), EC 3.5.4.16
   H2O + GTP -> Formamidopyrimidine nucleoside triphosphate  (cytosol)
   Genes: 43_._3_._peg_._6968

8. formamidopyrimidine nucleoside triphosphate amidohydrolase (rxn03419_c), EC 3.5.4.16
   H2O + Formamidopyrimidine nucleoside triphosphate <-> Formate + H+ + 2,5-Diaminopyrimidine nucleoside triphosphate  (cytosol)
   Genes: 43_._3_._peg_._6968

9. 2,5-Diaminopyrimidine nucleoside triphosphate mutase (rxn03421_c), EC 3.5.4.16
   2,5-Diaminopyrimidine nucleoside triphosphate <-> 2,5-Diamino-6-(5'-triphosphoryl-3',4'-trihydroxy-2'-oxopentyl)- amino-4-oxopyrimidine  (cytosol)
   Genes: 43_._3_._peg_._6968

10. 2-Amino-4-hydroxy-6-(erythro-1,2,3-trihydroxypropyl) dihydropteridine triphosphate hydrolase (rxn03174_c), EC 3.5.4.16
   2,5-Diamino-6-(5'-triphosphoryl-3',4'-trihydroxy-2'-oxopentyl)- amino-4-oxopyrimidine -> H2O + 7,8-Dihydroneopterin 3'-triphosphate  (cytosol)
   Genes: 43_._3_._peg_._6968

11. 2-Amino-4-hydroxy-6-(erythro-1,2,3-trihydroxypropyl) dihydropteridine triphosphate phosphohydrolase (alkaline optimum) (rxn03167_c), EC 3.1.3.1
   3 H2O + 7,8-Dihydroneopterin 3'-triphosphate -> 3 Phosphate + 3 H+ + Dihydroneopterin  (cytosol)
   Genes: 43_._3_._peg_._3793 or 43_._3_._peg_._4669 or 43_._3_._peg_._2992

12. 2-amino-4-hydroxy-6-(D-erythro-1,2,3-trihydroxypropyl)-7,8-dihydropteridine glycolaldehyde-lyase (rxn02504_c), EC 4.1.2.25
   Dihydroneopterin <-> Glycolaldehyde + 6-hydroxymethyl dihydropterin  (cytosol)
   Genes: 43_._3_._peg_._9314

13. ATP:2-amino-4-hydroxy-6-hydroxymethyl-7,8-dihydropteridine 6'-pyrophosphotransferase (rxn02503_c), EC 2.7.6.3
   ATP + 6-hydroxymethyl dihydropterin <-> AMP + H+ + 2-Amino-4-hydroxy-6-hydroxymethyl-7-8-dihydropteridinediphosphate  (cytosol)
   Genes: 43_._3_._peg_._8784